Caprolactam degradation in Sinorhizobium medicae (strain WSM419)
Subsystem of Path2Models BMID000000141224, a genome-scale metabolic model of Sinorhizobium medicae (strain WSM419). It holds 4 reactions and 8 genes.
The model assigns no subsystems; reactions are grouped by the KEGG pathway of their KEGG reaction, so a group may be only a fragment of its pathway. Arrows are two-way because the pipeline did not curate directions.

1. (3S)-3-hydroxyacyl-CoA hydro-lyase, EC 4.2.1.17
   H2O + 2,3-didehydroadipoyl-CoA <=> 3-hydroxyadipyl-CoA  (intracellular)
   Genes: Smed_3574 or Smed_4242 or Smed_0144

2. (S)-3-hydroxyacyl-CoA:NAD+ oxidoreductase, EC 1.1.1.157, 1.1.1.35
   H(+) + NADH(2-) + 3-oxoadipyl-CoA(5-) <=> 3-hydroxyadipyl-CoA + NAD(+)  (intracellular)
   Genes: Smed_2534 or Smed_0144 or MetaCyc_GJAL_2207_MONOMER

3. 6-oxohexanoate:NADP oxidoreductase, EC 1.2.1.4, 1.2.1.63
   H2O + NADP(+) + 6-oxohexanoate <=> 2 H(+) + adipate(2-) + NADPH  (intracellular)
   Genes: Smed_3869 or Smed_5547

4. epsilon-Caprolactone lactonohydrolase, EC 3.1.1.-, 3.1.1.17
   H2O + hexano-6-lactone <=> H(+) + 6-hydroxyhexanoate  (intracellular)
   Genes: Smed_5316

Genes: Smed_3574, Smed_4242, Smed_0144, Smed_2534, MetaCyc_GJAL_2207_MONOMER, Smed_3869, Smed_5547, Smed_5316